A KEGG organism pathway
Organism: Cinclus cinclus (white-throated dipper) (Eukaryotes > Animals > Birds > Passeriformes)
Projected from a reference pathway through KEGG orthologs, so not all of it need apply to this organism.
Only part of this genome's gene assignments is listed here. (part 2 of 13)

[Reaction sequence 5]
Step 10: (GlcNAc)2 (Man)7 (PP-Dol)1 <=> (GlcNAc)2 (Man)8 (PP-Dol)1. Dolichyl phosphate D-mannose + G10596 <=> Dolichyl phosphate + G10597 (R06260, EC 2.4.1.260). Catalysed by alpha-1,6-mannosyltransferase: ALG12 (134043878).
Step 11: (GlcNAc)2 (Man)8 (PP-Dol)1 <=> (GlcNAc)2 (Man)9 (PP-Dol)1. Dolichyl phosphate D-mannose + G10597 <=> Dolichyl phosphate + G00007 (R06261, EC 2.4.1.261). Catalysed by alpha-1,2-mannosyltransferase: ALG9.
Step 12: From the substrate of step 1: Dolichyl phosphate <=> Dolichyl beta-D-glucosyl phosphate. UDP-glucose + Dolichyl phosphate <=> UDP + Dolichyl beta-D-glucosyl phosphate (R01005, EC 2.4.1.117). Catalysed by dolichyl-phosphate beta-glucosyltransferase: ALG5 (134057724).
Step 13: Dolichyl beta-D-glucosyl phosphate + (GlcNAc)2 (Man)9 (PP-Dol)1 <=> (Glc)1 (GlcNAc)2 (Man)9 (PP-Dol)1. Dolichyl D-glucosyl phosphate + G00007 <=> Dolichyl phosphate + G10598 (R06262, EC 2.4.1.267). Catalysed by alpha-1,3-glucosyltransferase: ALG6 (134046631).
Step 14: (Glc)1 (GlcNAc)2 (Man)9 (PP-Dol)1 <=> (Glc)2 (GlcNAc)2 (Man)9 (PP-Dol)1. Dolichyl D-glucosyl phosphate + G10598 <=> Dolichyl phosphate + G10599 (R06263, EC 2.4.1.265). Catalysed by alpha-1,3-glucosyltransferase: ALG8 (134057048).
Step 15: (Glc)2 (GlcNAc)2 (Man)9 (PP-Dol)1 <=> (Glc)3 (GlcNAc)2 (Man)9 (PP-Dol)1. Dolichyl D-glucosyl phosphate + G10599 <=> Dolichyl phosphate + G00008 (R06264, EC 2.4.1.256). Catalysed by alpha-1,2-glucosyltransferase: ALG10 (134042873).

[Reaction sequence 6]
Step 1: beta-D-Glucose 6-phosphate <=> D-Glucono-1,5-lactone 6-phosphate. beta-D-Glucose 6-phosphate + NADP+ <=> D-Glucono-1,5-lactone 6-phosphate + NADPH + H+ (R02736, EC 1.1.1.363, 1.1.1.49). Catalysed by glucose-6-phosphate 1-dehydrogenase: G6PD (134055554); hexose-6-phosphate dehydrogenase: H6PD (134052903). Alternatively: beta-D-Glucose 6-phosphate + NAD+ <=> D-Glucono-1,5-lactone 6-phosphate + NADH + H+ (R10907, EC 1.1.1.363). Catalysed by glucose-6-phosphate 1-dehydrogenase: G6PD.
Step 2: D-Glucono-1,5-lactone 6-phosphate <=> 6-Phospho-D-gluconate. D-Glucono-1,5-lactone 6-phosphate + H2O <=> 6-Phospho-D-gluconate (R02035, EC 3.1.1.31). Catalysed by 6-phosphogluconolactonase: PGLS (134055501); hexose-6-phosphate dehydrogenase: H6PD.
Step 3: 6-Phospho-D-gluconate <=> D-Ribulose 5-phosphate. 6-Phospho-D-gluconate + NADP+ <=> D-Ribulose 5-phosphate + CO2 + NADPH + H+ (R01528, EC 1.1.1.44). Catalysed by 6-phosphogluconate dehydrogenase: PGD (134052934). Alternatively: 6-Phospho-D-gluconate + NAD+ <=> D-Ribulose 5-phosphate + CO2 + NADH + H+ (R10221, EC 1.1.1.343). Catalysed by 6-phosphogluconate dehydrogenase: PGD.
Step 4: D-Ribulose 5-phosphate <=> D-Xylulose 5-phosphate (R01529, EC 5.1.3.1). Catalysed by ribulose-phosphate 3-epimerase: RPE (134052363).
Step 5: From the product of step 3: D-Ribulose 5-phosphate <=> D-Ribose 5-phosphate. D-Ribose 5-phosphate <=> D-Ribulose 5-phosphate (R01056, EC 5.3.1.6). Catalysed by ribose 5-phosphate isomerase A: RPIA (134044191).
Step 6: D-Ribose 5-phosphate + D-Xylulose 5-phosphate <=> Sedoheptulose 7-phosphate + D-Glyceraldehyde 3-phosphate. Sedoheptulose 7-phosphate + D-Glyceraldehyde 3-phosphate <=> D-Ribose 5-phosphate + D-Xylulose 5-phosphate (R01641, EC 2.2.1.1). Catalysed by transketolase: TKT (134048866).
Step 7: Sedoheptulose 7-phosphate + D-Glyceraldehyde 3-phosphate <=> D-Erythrose 4-phosphate + D-Fructose 6-phosphate (R08575, EC 2.2.1.2). Catalysed by transaldolase: TALDO1 (134044904).
Step 8: D-Erythrose 4-phosphate + D-Xylulose 5-phosphate <=> D-Fructose 6-phosphate + D-Glyceraldehyde 3-phosphate. D-Fructose 6-phosphate + D-Glyceraldehyde 3-phosphate <=> D-Erythrose 4-phosphate + D-Xylulose 5-phosphate (R01067, EC 2.2.1.1). Catalysed by transketolase: TKT.
Step 9: D-Fructose 6-phosphate <=> alpha-D-Glucose 6-phosphate. alpha-D-Glucose 6-phosphate <=> D-Fructose 6-phosphate (R13199, EC 5.3.1.9). Catalysed by glucose-6-phosphate isomerase: GPI (134048229).
Step 10: alpha-D-Glucose 6-phosphate <=> beta-D-Glucose 6-phosphate (R02739, EC 5.3.1.9). Catalysed by glucose-6-phosphate isomerase: GPI.

[Reaction sequence 7]
Step 1: alpha-D-Glucose <=> alpha-D-Glucose 6-phosphate. ATP + alpha-D-Glucose <=> ADP + alpha-D-Glucose 6-phosphate (R01786, EC 2.7.1.1, 2.7.1.2). Catalysed by hexokinase: 134046293, 134046294, HK3 (134049848), 134054619; glucokinase: GCK (134054631). Alternatively: alpha-D-Glucose + ADP <=> alpha-D-Glucose 6-phosphate + AMP (R09085, EC 2.7.1.147). Catalysed by ADP-dependent glucokinase: ADPGK (134049178).
Step 2: alpha-D-Glucose 6-phosphate <=> D-Fructose 6-phosphate. Reaction R13199 (GPI), as in step 9 of reaction sequence 6.
Step 3: D-Fructose 6-phosphate <=> D-Fructose 1,6-bisphosphate. ATP + D-Fructose 6-phosphate <=> ADP + D-Fructose 1,6-bisphosphate (R00756, EC 2.7.1.11). Catalysed by 6-phosphofructokinase 1: PFKP (134044629), PFKL (134047522), PFKM (134055031).
Step 4: D-Fructose 1,6-bisphosphate <=> Glycerone phosphate + D-Glyceraldehyde 3-phosphate (R01068, EC 4.1.2.13). Catalysed by fructose-bisphosphate aldolase, class I: ALDOC (134052570), 134056501.
Step 5: Glycerone phosphate <=> D-Glyceraldehyde 3-phosphate. D-Glyceraldehyde 3-phosphate <=> Glycerone phosphate (R01015, EC 5.3.1.1). Catalysed by triosephosphate isomerase (TIM): TPI1 (134058289).
Step 6: D-Glyceraldehyde 3-phosphate <=> 3-Phospho-D-glyceroyl phosphate. D-Glyceraldehyde 3-phosphate + Orthophosphate + NAD+ <=> 3-Phospho-D-glyceroyl phosphate + NADH + H+ (R01061, EC 1.2.1.12). Catalysed by glyceraldehyde 3-phosphate dehydrogenase (phosphorylating): GAPDH (134056494).
Step 7: 3-Phospho-D-glyceroyl phosphate <=> 3-Phospho-D-glycerate. ATP + 3-Phospho-D-glycerate <=> ADP + 3-Phospho-D-glyceroyl phosphate (R01512, EC 2.7.2.3). Catalysed by phosphoglycerate kinase: PGK1 (134049974).
Step 8: 3-Phospho-D-glycerate <=> 2-Phospho-D-glycerate. 2-Phospho-D-glycerate <=> 3-Phospho-D-glycerate (R01518, EC 5.4.2.11). Catalysed by 2,3-bisphosphoglycerate-dependent phosphoglycerate mutase: PGAM1 (134045981); bisphosphoglycerate/phosphoglycerate mutase: BPGM (134043875).
Step 9: 2-Phospho-D-glycerate <=> Phosphoenolpyruvate. 2-Phospho-D-glycerate <=> Phosphoenolpyruvate + H2O (R00658, EC 4.2.1.11). Catalysed by enolase 1/2/3: ENO1 (134052754), ENO2 (134056666); enolase 4: ENO4 (134046259).
Step 10: Phosphoenolpyruvate <=> Pyruvate. ATP + Pyruvate <=> ADP + Phosphoenolpyruvate (R00200, EC 2.7.1.40). Catalysed by pyruvate kinase: PKM (134048972).

[Reaction sequence 8]
Step 1: Dolichyl phosphate D-mannose + [Protein]-L-serine <=> (Man)1 (Ser/Thr)1. Dolichyl phosphate D-mannose + [Protein]-L-serine <=> Dolichyl phosphate + G13027 (R07620, EC 2.4.1.109). Catalysed by dolichyl-phosphate-mannose-protein mannosyltransferase: POMT2 (134045085), POMT1 (134051843).
Step 2: (Man)1 (Ser/Thr)1 <=> (GlcNAc)1 (Man)1 (Ser/Thr)1. UDP-N-acetyl-D-glucosamine + G13027 <=> UDP + G13087 (R11407, EC 2.4.1.312). Catalysed by protein O-mannose beta-1,4-N-acetylglucosaminyltransferase: POMGNT2 (134046284).
Step 3: (GlcNAc)1 (Man)1 (Ser/Thr)1 <=> O-mannose core M3. G13087 + UDP-N-acetyl-D-galactosamine <=> O-mannose core M3 + UDP (R12292, EC 2.4.1.313). Catalysed by beta-1,3-N-acetylgalactosaminyltransferase 2: B3GALNT2 (134042573).
Step 4: O-mannose core M3 <=> Phospho-core M3. O-mannose core M3 + ATP <=> Phospho-core M3 + ADP (R12293, EC 2.7.1.183). Catalysed by glycoprotein-mannosyl O6-kinase: POMK (134044516).
Step 5: New starting compound: CTP + D-Ribitol 5-phosphate <=> CDP-ribitol. CTP + D-Ribitol 5-phosphate <=> Diphosphate + CDP-ribitol (R02921, EC 2.7.7.40). Catalysed by D-ribitol-5-phosphate cytidylyltransferase: CRPPA (134045558).
Step 6: CDP-ribitol + Phospho-core M3 <=> (GalNAc)1 (GlcNAc)1 (Man)1 (Rib-ol)1 (P)2 (Ser/Thr)1. Phospho-core M3 + CDP-ribitol <=> G13093 + CMP (R12294, EC 2.7.8.-). Catalysed by fukutin: FKTN (134056504).
Step 7: (GalNAc)1 (GlcNAc)1 (Man)1 (Rib-ol)1 (P)2 (Ser/Thr)1 <=> (GalNAc)1 (GlcNAc)1 (Man)1 (Rib-ol)2 (P)3 (Ser/Thr)1. G13093 + CDP-ribitol <=> G13094 + CMP (R12295, EC 2.7.8.-). Catalysed by fukutin-related protein: FKRP (134056030).
Step 8: (GalNAc)1 (GlcNAc)1 (Man)1 (Rib-ol)2 (P)3 (Ser/Thr)1 <=> (GalNAc)1 (GlcNAc)1 (Man)1 (Rib-ol)2 (Xyl)1 (P)3 (Ser/Thr)1. UDP-D-xylose + G13094 <=> UDP + G13095 (R12244, EC 2.4.2.61). Catalysed by alpha-dystroglycan beta1,4-xylosyltransferase: RXYLT1 (134043092).
Step 9: (GalNAc)1 (GlcNAc)1 (Man)1 (Rib-ol)2 (Xyl)1 (P)3 (Ser/Thr)1 <=> (GalNAc)1 (GlcA)1 (GlcNAc)1 (Man)1 (Rib-ol)2 (Xyl)1 (P)3 (Ser/Thr)1. G13095 + UDP-D-glucuronate <=> G13096 + UDP (R12296, EC 2.4.1.-). Catalysed by beta-1,4-glucuronyltransferase 1: B4GAT1 (134055626).
Step 10: (GalNAc)1 (GlcA)1 (GlcNAc)1 (Man)1 (Rib-ol)2 (Xyl)1 (P)3 (Ser/Thr)1 <=> (GalNAc)1 (GlcA)1 (GlcNAc)1 (Man)1 (Rib-ol)2 (Xyl)2 (P)3 (Ser/Thr)1. G13096 + UDP-D-xylose <=> G13097 + UDP (R12297, EC 2.4.2.-). Catalysed by glycosyltransferase-like protein LARGE: LARGE1 (134043172), LARGE2 (134045228).
Step 11: (GalNAc)1 (GlcA)1 (GlcNAc)1 (Man)1 (Rib-ol)2 (Xyl)2 (P)3 (Ser/Thr)1 <=> (GalNAc)1 (GlcA)2 (GlcNAc)1 (Man)1 (Rib-ol)2 (Xyl)2 (P)3 (Ser/Thr)1. G13097 + UDP-D-glucuronate <=> G13098 + UDP (R12298, EC 2.4.1.-). Catalysed by glycosyltransferase-like protein LARGE: LARGE1, LARGE2.

[Reaction sequence 9 (genes listed for only part of it)]
Step 1: 5-Phospho-alpha-D-ribose 1-diphosphate + L-Glutamine <=> 5-Phosphoribosylamine. 5-Phosphoribosylamine + Diphosphate + L-Glutamate <=> L-Glutamine + 5-Phospho-alpha-D-ribose 1-diphosphate + H2O (R01072, EC 2.4.2.14). Catalysed by amidophosphoribosyltransferase: PPAT (134044341).
Step 2: 5-Phosphoribosylamine <=> 5'-Phosphoribosylglycinamide. ATP + 5-Phosphoribosylamine + Glycine <=> ADP + Orthophosphate + 5'-Phosphoribosylglycinamide (R04144, EC 6.3.4.13). Catalysed by phosphoribosylamine--glycine ligase / phosphoribosylglycinamide formyltransferase / phosphoribosylformylglycinamidine cyclo-ligase: 134058148, GART (134058149).
Step 3: 5'-Phosphoribosylglycinamide <=> 5'-Phosphoribosyl-N-formylglycinamide. 10-Formyltetrahydrofolate + 5'-Phosphoribosylglycinamide <=> Tetrahydrofolate + 5'-Phosphoribosyl-N-formylglycinamide (R04325, EC 2.1.2.2). Catalysed by phosphoribosylamine--glycine ligase / phosphoribosylglycinamide formyltransferase / phosphoribosylformylglycinamidine cyclo-ligase: 134058148, GART.
Step 4: 5'-Phosphoribosyl-N-formylglycinamide <=> 2-(Formamido)-N1-(5'-phosphoribosyl)acetamidine. ATP + 5'-Phosphoribosyl-N-formylglycinamide + L-Glutamine + H2O <=> ADP + Orthophosphate + 2-(Formamido)-N1-(5'-phosphoribosyl)acetamidine + L-Glutamate (R04463, EC 6.3.5.3). Catalysed by phosphoribosylformylglycinamidine synthase: PFAS (134055730).
Step 5: 2-(Formamido)-N1-(5'-phosphoribosyl)acetamidine <=> Aminoimidazole ribotide. ATP + 2-(Formamido)-N1-(5'-phosphoribosyl)acetamidine <=> ADP + Orthophosphate + Aminoimidazole ribotide (R04208, EC 6.3.3.1). Catalysed by phosphoribosylamine--glycine ligase / phosphoribosylglycinamide formyltransferase / phosphoribosylformylglycinamidine cyclo-ligase: 134058148, GART.
Step 6: Aminoimidazole ribotide <=> 5-Carboxyamino-1-(5-phospho-D-ribosyl)imidazole. Reaction R07404.
Step 7: 5-Carboxyamino-1-(5-phospho-D-ribosyl)imidazole <=> 1-(5-Phospho-D-ribosyl)-5-amino-4-imidazolecarboxylate. Reaction R07405.
* Alternative to steps 6-7: Aminoimidazole ribotide <=> 1-(5-Phospho-D-ribosyl)-5-amino-4-imidazolecarboxylate. 1-(5-Phospho-D-ribosyl)-5-amino-4-imidazolecarboxylate <=> Aminoimidazole ribotide + CO2 (R04209, EC 4.1.1.21). Catalysed by phosphoribosylaminoimidazole carboxylase / phosphoribosylaminoimidazole-succinocarboxamide synthase: 134044340, 134044343.
Step 8: 1-(5-Phospho-D-ribosyl)-5-amino-4-imidazolecarboxylate <=> 1-(5'-Phosphoribosyl)-5-amino-4-(N-succinocarboxamide)-imidazole. ATP + 1-(5-Phospho-D-ribosyl)-5-amino-4-imidazolecarboxylate + L-Aspartate <=> ADP + Orthophosphate + 1-(5'-Phosphoribosyl)-5-amino-4-(N-succinocarboxamide)-imidazole (R04591, EC 6.3.2.6). Catalysed by phosphoribosylaminoimidazole carboxylase / phosphoribosylaminoimidazole-succinocarboxamide synthase: 134044340, 134044343.
Step 9: 1-(5'-Phosphoribosyl)-5-amino-4-(N-succinocarboxamide)-imidazole <=> 1-(5'-Phosphoribosyl)-5-amino-4-imidazolecarboxamide. 1-(5'-Phosphoribosyl)-5-amino-4-(N-succinocarboxamide)-imidazole <=> Fumarate + 1-(5'-Phosphoribosyl)-5-amino-4-imidazolecarboxamide (R04559, EC 4.3.2.2). Catalysed by adenylosuccinate lyase: ADSL (134043625).
Step 10: 1-(5'-Phosphoribosyl)-5-amino-4-imidazolecarboxamide <=> 1-(5'-Phosphoribosyl)-5-formamido-4-imidazolecarboxamide. 10-Formyltetrahydrofolate + 1-(5'-Phosphoribosyl)-5-amino-4-imidazolecarboxamide <=> Tetrahydrofolate + 1-(5'-Phosphoribosyl)-5-formamido-4-imidazolecarboxamide (R04560, EC 2.1.2.3). Catalysed by phosphoribosylaminoimidazolecarboxamide formyltransferase / IMP cyclohydrolase: ATIC (134052313).
Step 11: 1-(5'-Phosphoribosyl)-5-formamido-4-imidazolecarboxamide <=> IMP. IMP + H2O <=> 1-(5'-Phosphoribosyl)-5-formamido-4-imidazolecarboxamide (R01127, EC 3.5.4.10). Catalysed by phosphoribosylaminoimidazolecarboxamide formyltransferase / IMP cyclohydrolase: ATIC.

[Reaction sequence 10]
Step 1: L-Lysine <=> N6-(L-1,3-Dicarboxypropyl)-L-lysine. N6-(L-1,3-Dicarboxypropyl)-L-lysine + NADP+ + H2O <=> L-Lysine + 2-Oxoglutarate + NADPH + H+ (R00716, EC 1.5.1.8). Catalysed by alpha-aminoadipic semialdehyde synthase: AASS (134043049).
Step 2: N6-(L-1,3-Dicarboxypropyl)-L-lysine <=> L-2-Aminoadipate 6-semialdehyde. N6-(L-1,3-Dicarboxypropyl)-L-lysine + NAD+ + H2O <=> L-Glutamate + L-2-Aminoadipate 6-semialdehyde + NADH + H+ (R02313, EC 1.5.1.9). Catalysed by alpha-aminoadipic semialdehyde synthase: AASS.
Step 3: L-2-Aminoadipate 6-semialdehyde <=> L-2-Aminoadipate. L-2-Aminoadipate 6-semialdehyde + NAD+ + H2O <=> L-2-Aminoadipate + NADH + H+ (R03102, EC 1.2.1.31). Catalysed by aldehyde dehydrogenase family 7 member A1: ALDH7A1 (134056343). Alternatively: L-2-Aminoadipate 6-semialdehyde + NADP+ + H2O <=> L-2-Aminoadipate + NADPH + H+ (R03103, EC 1.2.1.31). Catalysed by aldehyde dehydrogenase family 7 member A1: ALDH7A1.
Step 4: L-2-Aminoadipate <=> 2-Oxoadipate. L-2-Aminoadipate + 2-Oxoglutarate <=> 2-Oxoadipate + L-Glutamate (R01939, EC 2.6.1.39). Catalysed by kynurenine/2-aminoadipate aminotransferase: AADAT (134044403).
Step 5: 2-Oxoadipate + Enzyme N6-(lipoyl)lysine => [Dihydrolipoyllysine-residue succinyltransferase] S-glutaryldihydrolipoyllysine. 2-Oxoadipate + Enzyme N6-(lipoyl)lysine <=> [Dihydrolipoyllysine-residue succinyltransferase] S-glutaryldihydrolipoyllysine + CO2 (R01940, EC 1.2.4.-). Catalysed by 2-oxoadipate dehydrogenase E1 component: DHTKD1 (134043429). Alternatively: 2-Oxoadipate + Thiamin diphosphate <=> 4-Carboxy-1-hydroxybutyryl-ThPP + CO2 (R13166, EC 1.2.4.-). Catalysed by 2-oxoadipate dehydrogenase E1 component: DHTKD1. Then: 4-Carboxy-1-hydroxybutyryl-ThPP + Enzyme N6-(lipoyl)lysine <=> [Dihydrolipoyllysine-residue succinyltransferase] S-glutaryldihydrolipoyllysine + Thiamin diphosphate (R13167, EC 1.2.4.-). Catalysed by 2-oxoadipate dehydrogenase E1 component: DHTKD1.
Step 6: [Dihydrolipoyllysine-residue succinyltransferase] S-glutaryldihydrolipoyllysine => Glutaryl-CoA. Glutaryl-CoA + Enzyme N6-(dihydrolipoyl)lysine <=> CoA + [Dihydrolipoyllysine-residue succinyltransferase] S-glutaryldihydrolipoyllysine (R02571, EC 2.3.1.61). Catalysed by 2-oxoglutarate dehydrogenase E2 component (dihydrolipoamide succinyltransferase): DLST (134045377).
* Alternative to steps 5-6: 2-Oxoadipate <=> Glutaryl-CoA. 2-Oxoadipate + CoA + NAD+ <=> Glutaryl-CoA + CO2 + NADH + H+ (R01933, EC 1.2.1.-). Catalysed by dihydrolipoyl dehydrogenase: DLD (134043395); 2-oxoglutarate dehydrogenase E2 component (dihydrolipoamide succinyltransferase): DLST; 2-oxoadipate dehydrogenase E1 component: DHTKD1.
Step 7: New starting compound: Enzyme N6-(dihydrolipoyl)lysine <=> Enzyme N6-(lipoyl)lysine. Enzyme N6-(dihydrolipoyl)lysine + NAD+ <=> Enzyme N6-(lipoyl)lysine + NADH + H+ (R07618, EC 1.8.1.4). Catalysed by dihydrolipoyl dehydrogenase: DLD.
Step 8: From the product of step 6: Glutaryl-CoA <=> Crotonoyl-CoA. Glutaryl-CoA + Electron-transferring flavoprotein <=> Crotonoyl-CoA + Reduced electron-transferring flavoprotein + CO2 (R02488, EC 1.3.8.6). Catalysed by glutaryl-CoA dehydrogenase: GCDH (134055405).
Step 9: Crotonoyl-CoA <=> (S)-3-Hydroxybutanoyl-CoA. Reaction R03026 (ECHS1, EHHADH, HADHA), as in step 26 of reaction sequence 2.
Step 10: (S)-3-Hydroxybutanoyl-CoA <=> Acetoacetyl-CoA. Reaction R01975 (HADH, EHHADH), as in step 27 of reaction sequence 2.

[Reaction sequence 11 (genes listed for only part of it)]
Step 1: L-Methionine <=> S-Adenosyl-L-methionine. Orthophosphate + Diphosphate + S-Adenosyl-L-methionine <=> ATP + L-Methionine + H2O (R00177, EC 2.5.1.6). Catalysed by S-adenosylmethionine synthetase: MAT1A (134046372), MAT2B (134049640), MAT2A (134054632).
Step 2: S-Adenosyl-L-methionine <=> S-Adenosylmethioninamine. S-Adenosyl-L-methionine + H+ <=> S-Adenosylmethioninamine + CO2 (R00178, EC 4.1.1.50). Catalysed by S-adenosylmethionine decarboxylase: AMD1 (134042493).
Step 3: S-Adenosylmethioninamine <=> 5'-Methylthioadenosine. S-Adenosylmethioninamine + Putrescine <=> 5'-Methylthioadenosine + Spermidine (R01920, EC 2.5.1.16). Catalysed by spermidine synthase: SRM (134052895).
Step 4: 5'-Methylthioadenosine <=> 5-Methylthio-D-ribose. Reaction R01401.
Step 5: 5-Methylthio-D-ribose <=> S-Methyl-5-thio-D-ribose 1-phosphate. Reaction R04143.
* Alternative to steps 4-5: 5'-Methylthioadenosine <=> S-Methyl-5-thio-D-ribose 1-phosphate. 5'-Methylthioadenosine + Orthophosphate <=> Adenine + S-Methyl-5-thio-D-ribose 1-phosphate (R01402, EC 2.4.2.28). Catalysed by 5'-methylthioadenosine phosphorylase: MTAP (134056291); purine-nucleoside/S-methyl-5'-thioadenosine phosphorylase / adenosine deaminase: LACC1 (134057769).
Step 6: S-Methyl-5-thio-D-ribose 1-phosphate <=> S-Methyl-5-thio-D-ribulose 1-phosphate (R04420, EC 5.3.1.23). Catalysed by methylthioribose-1-phosphate isomerase: MRI1 (134055441).
Step 7: S-Methyl-5-thio-D-ribulose 1-phosphate <=> 2,3-Diketo-5-methylthiopentyl-1-phosphate. S-Methyl-5-thio-D-ribulose 1-phosphate <=> 2,3-Diketo-5-methylthiopentyl-1-phosphate + H2O (R07392, EC 4.2.1.109). Catalysed by methylthioribulose-1-phosphate dehydratase: APIP (134045146).
Step 8: 2,3-Diketo-5-methylthiopentyl-1-phosphate <=> 2-Hydroxy-3-keto-5-methylthiopentenyl-1-phosphate. Reaction R07393.
Step 9: 2-Hydroxy-3-keto-5-methylthiopentenyl-1-phosphate <=> 1,2-Dihydroxy-5-(methylthio)pent-1-en-3-one. Reaction R07394.
* Alternative to steps 8-9: 2,3-Diketo-5-methylthiopentyl-1-phosphate <=> 1,2-Dihydroxy-5-(methylthio)pent-1-en-3-one. 2,3-Diketo-5-methylthiopentyl-1-phosphate + H2O <=> 1,2-Dihydroxy-5-(methylthio)pent-1-en-3-one + Orthophosphate (R07395, EC 3.1.3.77). Catalysed by enolase-phosphatase E1: ENOPH1 (134044589).
Step 10: 1,2-Dihydroxy-5-(methylthio)pent-1-en-3-one <=> 4-Methylthio-2-oxobutanoic acid. 1,2-Dihydroxy-5-(methylthio)pent-1-en-3-one + Oxygen <=> 4-Methylthio-2-oxobutanoic acid + Formate (R07364, EC 1.13.11.54). Catalysed by 1,2-dihydroxy-3-keto-5-methylthiopentene dioxygenase: ADI1 (134041640).
Step 11: 4-Methylthio-2-oxobutanoic acid <=> L-Methionine. 4-Methylthio-2-oxobutanoic acid + L-Glutamate <=> L-Methionine + 2-Oxoglutarate (R07396, EC 2.6.1.5). Catalysed by tyrosine aminotransferase: TAT (134048120).

[Reaction sequence 12]
Step 1: L-Leucine <=> 4-Methyl-2-oxopentanoate. L-Leucine + 2-Oxoglutarate <=> 4-Methyl-2-oxopentanoate + L-Glutamate (R01090, EC 2.6.1.42). Catalysed by branched-chain amino acid aminotransferase: BCAT1 (134042931), 134056040.
Step 2: 4-Methyl-2-oxopentanoate + Enzyme N6-(lipoyl)lysine => [Dihydrolipoyllysine-residue (2-methylpropanoyl)transferase] S-(3-methylbutanoyl)dihydrolipoyllysine. 4-Methyl-2-oxopentanoate + Thiamin diphosphate <=> 3-Methyl-1-hydroxybutyl-ThPP + CO2 (R07601, EC 1.2.4.4). Catalysed by 2-oxoisovalerate dehydrogenase E1 component subunit alpha: BCKDHA (134055991); 2-oxoisovalerate dehydrogenase E1 component subunit beta: BCKDHB (134041700). Then: 3-Methyl-1-hydroxybutyl-ThPP + Enzyme N6-(lipoyl)lysine <=> [Dihydrolipoyllysine-residue (2-methylpropanoyl)transferase] S-(3-methylbutanoyl)dihydrolipoyllysine + Thiamin diphosphate (R07602, EC 1.2.4.4). Catalysed by 2-oxoisovalerate dehydrogenase E1 component subunit alpha: BCKDHA; 2-oxoisovalerate dehydrogenase E1 component subunit beta: BCKDHB.
Step 3: [Dihydrolipoyllysine-residue (2-methylpropanoyl)transferase] S-(3-methylbutanoyl)dihydrolipoyllysine <=> 3-Methylbutanoyl-CoA + Enzyme N6-(dihydrolipoyl)lysine. 3-Methylbutanoyl-CoA + Enzyme N6-(dihydrolipoyl)lysine <=> CoA + [Dihydrolipoyllysine-residue (2-methylpropanoyl)transferase] S-(3-methylbutanoyl)dihydrolipoyllysine (R04097, EC 2.3.1.168). Catalysed by 2-oxoisovalerate dehydrogenase E2 component (dihydrolipoyl transacylase): DBT (134046857).
Step 4: Enzyme N6-(dihydrolipoyl)lysine <=> Enzyme N6-(lipoyl)lysine. Reaction R07618 (DLD), as in step 7 of reaction sequence 10.
Step 5: From the product of step 3: 3-Methylbutanoyl-CoA <=> 3-Methylcrotonyl-CoA. 3-Methylbutanoyl-CoA + FAD <=> 3-Methylcrotonyl-CoA + FADH2 (R04095, EC 1.3.8.4, 1.3.8.7). Catalysed by acyl-CoA dehydrogenase: ACADM, 134055734; isovaleryl-CoA dehydrogenase: IVD (134044940).
Step 6: 3-Methylcrotonyl-CoA <=> 3-Methylglutaconyl-CoA. ATP + 3-Methylcrotonyl-CoA + HCO3- <=> ADP + Orthophosphate + 3-Methylglutaconyl-CoA (R04138, EC 6.4.1.4). Catalysed by 3-methylcrotonyl-CoA carboxylase alpha subunit: MCCC1 (134047619); 3-methylcrotonyl-CoA carboxylase beta subunit: 134046851, MCCC2 (134056440).
Step 7: 3-Methylglutaconyl-CoA <=> (S)-3-Hydroxy-3-methylglutaryl-CoA. (S)-3-Hydroxy-3-methylglutaryl-CoA <=> 3-Methylglutaconyl-CoA + H2O (R02085, EC 4.2.1.18). Catalysed by methylglutaconyl-CoA hydratase: AUH (134056451).
Step 8: (S)-3-Hydroxy-3-methylglutaryl-CoA <=> Acetoacetate. (S)-3-Hydroxy-3-methylglutaryl-CoA <=> Acetyl-CoA + Acetoacetate (R01360, EC 4.1.3.4). Catalysed by hydroxymethylglutaryl-CoA lyase: HMGCLL1 (134041667), HMGCL (134053886).

[Reaction sequence 13]
Step 1: Oxaloacetate <=> Phosphoenolpyruvate. GTP + Oxaloacetate <=> GDP + Phosphoenolpyruvate + CO2 (R00431, EC 4.1.1.32). Catalysed by phosphoenolpyruvate carboxykinase (GTP): PCK1 (134051393). Alternatively: ITP + Oxaloacetate <=> IDP + Phosphoenolpyruvate + CO2 (R00726, EC 4.1.1.32). Catalysed by phosphoenolpyruvate carboxykinase (GTP): PCK1.
Step 2: Phosphoenolpyruvate <=> 2-Phospho-D-glycerate. Reaction R00658 (ENO1, ENO2, ENO4), as in step 9 of reaction sequence 7.
Step 3: 2-Phospho-D-glycerate <=> 3-Phospho-D-glycerate. Reaction R01518 (PGAM1, BPGM), as in step 8 of reaction sequence 7.
Step 4: 3-Phospho-D-glycerate <=> 3-Phospho-D-glyceroyl phosphate. Reaction R01512 (PGK1), as in step 7 of reaction sequence 7.
Step 5: 3-Phospho-D-glyceroyl phosphate <=> D-Glyceraldehyde 3-phosphate. Reaction R01061 (GAPDH), as in step 6 of reaction sequence 7.
Step 6: D-Glyceraldehyde 3-phosphate <=> Glycerone phosphate. Reaction R01015 (TPI1), as in step 5 of reaction sequence 7.
Step 7: Glycerone phosphate + D-Glyceraldehyde 3-phosphate <=> D-Fructose 1,6-bisphosphate. Reaction R01068 (ALDOC, 134056501), as in step 4 of reaction sequence 7.
Step 8: D-Fructose 1,6-bisphosphate <=> D-Fructose 6-phosphate. D-Fructose 1,6-bisphosphate + H2O <=> D-Fructose 6-phosphate + Orthophosphate (R00762, EC 3.1.3.11). Catalysed by fructose-1,6-bisphosphatase I: 134056432, 134056467.

[Reaction sequence 14]
Step 1: UDP-glucose <=> UDP-glucuronate. UDP-glucose + H2O + 2 NAD+ <=> UDP-glucuronate + 2 NADH + 2 H+ (R00286, EC 1.1.1.22). Catalysed by UDPglucose 6-dehydrogenase: UGDH (134044305).
Step 2: UDP-glucuronate <=> beta-D-Glucuronoside. UDP-glucuronate + ROH <=> UDP + beta-D-Glucuronoside (R01383, EC 2.4.1.17). Catalysed by glucuronosyltransferase: 134044512, 134052282, 134052283, 134052285, 134052286, 134052287, 134052288, 134052289, 134052348.
Step 3: beta-D-Glucuronoside <=> D-Glucuronate. H2O + beta-D-Glucuronoside <=> D-Glucuronate + Alcohol (R01478, EC 3.2.1.31). Catalysed by beta-glucuronidase: GUSB (134052450); klotho: KL (134057713).
Step 4: D-Glucuronate <=> L-Gulonate. L-Gulonate + NADP+ <=> D-Glucuronate + NADPH + H+ (R01481, EC 1.1.1.2). Catalysed by alcohol dehydrogenase (NADP+): AKR1A1 (134046917).
Step 5: L-Gulonate <=> 3-Dehydro-L-gulonate. L-Gulonate + NAD+ <=> 3-Dehydro-L-gulonate + NADH + H+ (R02640, EC 1.1.1.45). Catalysed by L-gulonate 3-dehydrogenase: CRYL1 (134057677).
Step 6: 3-Dehydro-L-gulonate <=> L-Xylulose. 3-Dehydro-L-gulonate <=> L-Xylulose + CO2 (R01905, EC 4.1.1.34). Catalysed by dehydro-L-gulonate decarboxylase: BKGD (134057297).
Step 7: L-Xylulose <=> Xylitol. Xylitol + NADP+ <=> L-Xylulose + NADPH + H+ (R01904, EC 1.1.1.10). Catalysed by L-xylulose reductase: DCXR (134051955).
Step 8: Xylitol <=> D-Xylulose. Xylitol + NAD+ <=> D-Xylulose + NADH + H+ (R01896, EC 1.1.1.14). Catalysed by L-iditol 2-dehydrogenase: SORD (134049141).
Step 9: D-Xylulose <=> D-Xylulose 5-phosphate. ATP + D-Xylulose <=> ADP + D-Xylulose 5-phosphate (R01639, EC 2.7.1.17). Catalysed by xylulokinase: XYLB (134044416).

[Reaction sequence 15]
Step 1: (GlcNAc)3 (Man)5 (Asn)1 <=> (GlcNAc)3 (Man)3 (Asn)1. G00013 + 2 H2O <=> G00014 + 2 alpha-D-Mannose (R05984, EC 3.2.1.114). Catalysed by alpha-mannosidase II: MAN2A2 (134048988), MAN2A1 (134056206).
Step 2: (GlcNAc)3 (Man)3 (Asn)1 <=> (GlcNAc)4 (Man)3 (Asn)1. UDP-N-acetyl-D-glucosamine + G00014 <=> UDP + G00015 (R05985, EC 2.4.1.143). Catalysed by alpha-1,6-mannosyl-glycoprotein beta-1,2-N-acetylglucosaminyltransferase: MGAT2 (134045337).
Step 3: (GlcNAc)4 (Man)3 (Asn)1 <=> (GlcNAc)5 (Man)3 (Asn)1. UDP-N-acetyl-D-glucosamine + G00015 <=> UDP + G00019 (R05986, EC 2.4.1.144). Catalysed by beta-1,4-mannosyl-glycoprotein beta-1,4-N-acetylglucosaminyltransferase: MGAT3 (134043218).
Step 4: From the product of step 2: (GlcNAc)4 (Man)3 (Asn)1 <=> (GlcNAc)5 (Man)3 (Asn)1. UDP-N-acetyl-D-glucosamine + G00015 <=> UDP + G00020 (R05987, EC 2.4.1.145). Catalysed by alpha-1,3-mannosylglycoprotein beta-1,4-N-acetylglucosaminyltransferase A/B: MGAT4A (134041313), MGAT4D (134044083), MGAT4B (134049540).
Step 5: (GlcNAc)5 (Man)3 (Asn)1 <=> (GlcNAc)6 (Man)3 (Asn)1. UDP-N-acetyl-D-glucosamine + G00020 <=> UDP + G00021 (R05991, EC 2.4.1.155). Catalysed by alpha-1,3(6)-mannosylglycoprotein beta-1,6-N-acetyl-glucosaminyltransferase: MGAT5 (134047174); mannosyl alpha-1,6-glycoprotein beta-1,6-N-acetyl-glucosaminyltransferase, isozyme B: MGAT5B (134051993).
Step 6: (GlcNAc)6 (Man)3 (Asn)1 <=> (GlcNAc)7 (Man)3 (Asn)1. UDP-N-acetyl-D-glucosamine + G00021 <=> UDP + G00022 (R05992, EC 2.4.1.201). Catalysed by alpha-1,3-mannosylglycoprotein beta-1,4-N-acetylglucosaminyltransferase C: MGAT4C (134043139), 134054196.
Step 7: From the product of step 2: (GlcNAc)4 (Man)3 (Asn)1 <=> Core fucose. GDP-L-fucose + G00015 <=> GDP + Core fucose (R05988, EC 2.4.1.68). Catalysed by glycoprotein 6-alpha-L-fucosyltransferase: FUT8 (134045104).
Step 8: Core fucose <=> (Gal)2 (GlcNAc)4 (LFuc)1 (Man)3 (Asn)1. 2 UDP-D-galactose + Core fucose <=> 2 UDP + G00017 (R05989, EC 2.4.1.38). Catalysed by beta-1,4-galactosyltransferase 1: B4GALT1 (134056354); beta-1,4-galactosyltransferase 2: B4GALT2 (134046839); beta-1,4-galactosyltransferase 3: B4GALT3 (134055175), 134056162.
Step 9: (Gal)2 (GlcNAc)4 (LFuc)1 (Man)3 (Asn)1 <=> DS 3. 2 CMP-N-acetylneuraminate + G00017 <=> 2 CMP + DS 3 (R05990, EC 2.4.3.1). Catalysed by beta-galactoside alpha-2,6-sialyltransferase (sialyltransferase 1): ST6GAL1 (134047765).

[Reaction sequence 16]
Step 1: AMP <=> IMP. AMP + H2O <=> IMP + Ammonia (R00181, EC 3.5.4.6). Catalysed by AMP deaminase: AMPD3 (134044809), AMPD2 (134054183), AMPD1 (134054220).
Step 2: IMP <=> Inosine. IMP + H2O <=> Inosine + Orthophosphate (R01126, EC 3.1.3.5). Catalysed by 5'-nucleotidase: NT5C1B (134042405), 134045034, NT5C2 (134046053), NT5M (134050560), NT5C (134051903), NT5C1A (134053869), 134054757; 5'-nucleotidase: NT5E (134041712).
Step 3: From the substrate of step 1: AMP <=> Adenosine. AMP + H2O <=> Adenosine + Orthophosphate (R00183, EC 3.1.3.5). Catalysed by 5'-nucleotidase: NT5C1B, 134045034, NT5C2, NT5M, NT5C, NT5C1A, 134054757; 5'-nucleotidase: NT5E.
Step 4: Adenosine <=> Inosine. Adenosine + H2O <=> Inosine + Ammonia (R01560, EC 3.5.4.4). Catalysed by adenosine deaminase: ADA (134051332); purine-nucleoside/S-methyl-5'-thioadenosine phosphorylase / adenosine deaminase: LACC1; adenosine deaminase CECR1: ADA2 (134043018).
Step 5: Inosine <=> Hypoxanthine. Inosine + Orthophosphate <=> Hypoxanthine + alpha-D-Ribose 1-phosphate (R01863, EC 2.4.2.1). Catalysed by purine-nucleoside phosphorylase: 134048534, PNP (134055921); purine-nucleoside/S-methyl-5'-thioadenosine phosphorylase / adenosine deaminase: LACC1.
Step 6: Hypoxanthine <=> Xanthine. Hypoxanthine + NAD+ + H2O <=> Xanthine + NADH + H+ (R01768, EC 1.17.1.4). Catalysed by xanthine dehydrogenase/oxidase: XDH (134042205). Alternatively: Hypoxanthine + Oxygen + H2O <=> Xanthine + Hydrogen peroxide (R01769, EC 1.17.3.2). Catalysed by xanthine dehydrogenase/oxidase: XDH.
Step 7: Xanthine <=> Urate. Xanthine + NAD+ + H2O <=> Urate + NADH + H+ (R02103, EC 1.17.1.4). Catalysed by xanthine dehydrogenase/oxidase: XDH. Alternatively: Xanthine + H2O + Oxygen <=> Urate + Hydrogen peroxide (R02107, EC 1.17.3.2). Catalysed by xanthine dehydrogenase/oxidase: XDH.

[Reaction sequence 17]
Step 1: ADP <=> dADP. dADP + Thioredoxin disulfide + H2O <=> Thioredoxin + ADP (R02017, EC 1.17.4.1). Catalysed by ribonucleoside-diphosphate reductase subunit M1: RRM1 (134058152); ribonucleoside-diphosphate reductase subunit M2: RRM2 (134041624), RRM2B (134050320).

The pathway described above: Metabolic pathways - Cinclus cinclus (white-throated dipper)
KEGG pathway ccic01100
